One subsystem of KBase model GCF_000463355.1, a genome-scale metabolic model of Streptococcus intermedius B196: 51 reactions and 9 genes.
The model file names no subsystems; reactions are grouped by the subsystem or pathway that their identifiers have in BiGG, VMH, KEGG or MetaCyc, so a group may be only a fragment of its pathway.

reaction | equation | compartment | EC | gene rule | PMID
diacylglycerol kinase (n-C14:1) | ATP + 1,2-Diacyl-sn-glycerol ditetradec-7-enoyl ⇌ ADP + 1,2-ditetradec-7-enoyl-sn-glycerol 3-phosphate | cytosol | 2.7.1.107 | SIR_RS13360 | -
CDP-diacylglycerol synthetase (n-C14:1) | CTP + 1,2-ditetradec-7-enoyl-sn-glycerol 3-phosphate ⇌ PPi + H+ + CDP-1,2-ditetradec-7-enoylglycerol | cytosol | 2.7.7.41 | SIR_RS18120 | -
CDP-Diacylglycerol pyrophostatase (n-C14:1) | H2O + CDP-1,2-ditetradec-7-enoylglycerol → CMP + H+ + 1,2-ditetradec-7-enoyl-sn-glycerol 3-phosphate | cytosol | 3.6.1.26 | SIR_RS11255 | -
Phosphatidylglycerol synthase (n-C14:1) | Glycerol-3-phosphate + CDP-1,2-ditetradec-7-enoylglycerol ⇌ CMP + Phosphatidylglycerophosphate ditetradec-7-enoyl | cytosol | 2.7.8.5 | SIR_RS19380 | -
Glycerophosphodiester phosphodiesterase (Glycerophosphoglycerol) | H2O + Glycerophosphoglycerol → H+ + Glycerol-3-phosphate + Glycerol | cytosol | 3.1.4.46 | SIR_RS10890 | -
sn-Glycerol-3-phosphate:NADP+ 2-oxidoreductase | NADP + Glycerol-3-phosphate ⇌ NADPH + H+ + Glycerone-phosphate | cytosol | 1.1.1.94 | SIR_RS18350 | -
sn-Glycerol-3-phosphate:NAD+ 2-oxidoreductase | NAD + Glycerol-3-phosphate ⇌ NADH + H+ + Glycerone-phosphate | cytosol | 1.1.1.8, 1.1.1.94 | SIR_RS18350 | -
glycerol-3-phosphate acyltransferase (C18:0) | H+ + Glycerol-3-phosphate + Octadecanoyl-ACP → ACP + 1-octadecanoyl-sn-glycerol 3-phosphate | cytosol | 2.3.1.15 | SIR_RS13930 and SIR_RS09960 | -
1-octadecanoyl-sn-glycerol 3-phosphate O-acyltransferase (n-C18:0) | 2 H+ + Octadecanoyl-ACP + 1-octadecanoyl-sn-glycerol 3-phosphate → ACP + 1,2-dioctadecanoyl-sn-glycerol 3-phosphate | cytosol | 2.3.1.51 | SIR_RS15085 | -
CDP-diacylglycerol synthetase (n-C18:0) | CTP + 1,2-dioctadecanoyl-sn-glycerol 3-phosphate ⇌ PPi + H+ + CDP-1,2-dioctadecanoylglycerol | cytosol | 2.7.7.41 | SIR_RS18120 | -
Phosphatidylglycerol synthase (n-C18:0) | Glycerol-3-phosphate + CDP-1,2-dioctadecanoylglycerol ⇌ CMP + Phosphatidylglycerophosphate dioctadecanoyl | cytosol | 2.7.8.5 | SIR_RS19380 | -
phosphatidylglycerol phosphate phosphatase (n-C18:0) | H2O + Phosphatidylglycerophosphate dioctadecanoyl → Phosphate + H+ + Phosphatidylglycerol dioctadecanoyl | cytosol | 3.1.3.27 | - | -
CDP-Diacylglycerol pyrophostatase (n-C18:0) | H2O + CDP-1,2-dioctadecanoylglycerol → CMP + H+ + 1,2-dioctadecanoyl-sn-glycerol 3-phosphate | cytosol | 3.6.1.26 | SIR_RS11255 | -
diacylglycerol kinase (n-C18:0) | ATP + 1,2-Diacyl-sn-glycerol dioctadecanoyl ⇌ ADP + 1,2-dioctadecanoyl-sn-glycerol 3-phosphate | cytosol | 2.7.1.107 | SIR_RS13360 | -
Phosphatidylserine syntase (n-C18:0) | L-Serine + CDP-1,2-dioctadecanoylglycerol → CMP + 2 H+ + phosphatidylserine dioctadecanoyl | cytosol | 2.7.8.8 | - | -
Phosphatidylserine decarboxylase (n-C18:0) | 2 H+ + phosphatidylserine dioctadecanoyl → CO2 + phosphatidylethanolamine dioctadecanoyl | cytosol | 4.1.1.65 | - | -
Phosphatidylglycerol synthase (n-C16:0) | Glycerol-3-phosphate + CDP-1,2-dihexadecanoylglycerol ⇌ CMP + Phosphatidylglycerophosphate dihexadecanoyl | cytosol | 2.7.8.5 | SIR_RS19380 | -
Phosphatidylglycerol synthase (n-C18:1) | Glycerol-3-phosphate + CDP-1,2-dioctadec-11-enoylglycerol ⇌ CMP + Phosphatidylglycerophosphate dioctadec-11-enoyl | cytosol | 2.7.8.5 | SIR_RS19380 | -
glycerol-3-phosphate acyltransferase (C12:0) | Glycerol-3-phosphate + Dodecanoyl-ACP → ACP + 1-dodecanoyl-sn-glycerol 3-phosphate | cytosol | 2.3.1.15 | SIR_RS13930 and SIR_RS09960 | -
1-tetradecanoyl-sn-glycerol 3-phosphate O-acyltransferase (n-C12:0) | H+ + Dodecanoyl-ACP + 1-dodecanoyl-sn-glycerol 3-phosphate → ACP + 1,2-didodecanoyl-sn-glycerol 3-phosphate | cytosol | 2.3.1.51 | SIR_RS15085 | -
CDP-diacylglycerol synthetase (n-C12:0) | CTP + 1,2-didodecanoyl-sn-glycerol 3-phosphate ⇌ PPi + H+ + CDP-1,2-didodecanoylglycerol | cytosol | 2.7.7.41 | SIR_RS18120 | -
CDP-Diacylglycerol pyrophostatase (n-C12:0) | H2O + CDP-1,2-didodecanoylglycerol → CMP + H+ + 1,2-didodecanoyl-sn-glycerol 3-phosphate | cytosol | 3.6.1.26 | SIR_RS11255 | -
diacylglycerol kinase (n-C12:0) | ATP + 1,2-Diacyl-sn-glycerol didodecanoyl ⇌ ADP + 1,2-didodecanoyl-sn-glycerol 3-phosphate | cytosol | 2.7.1.107 | SIR_RS13360 | -
Phosphatidylglycerol synthase (n-C12:0) | Glycerol-3-phosphate + CDP-1,2-didodecanoylglycerol ⇌ CMP + Phosphatidylglycerophosphate didodecanoyl | cytosol | 2.7.8.5 | SIR_RS19380 | -
glycerol-3-phosphate acyltransferase (C14:0) | Glycerol-3-phosphate + Myristoyl-ACP → ACP + 1-tetradecanoyl-sn-glycerol 3-phosphate | cytosol | 2.3.1.15 | SIR_RS13930 and SIR_RS09960 | -
1-tetradecanoyl-sn-glycerol 3-phosphate O-acyltransferase (n-C14:0) | H+ + Myristoyl-ACP + 1-tetradecanoyl-sn-glycerol 3-phosphate → ACP + 1,2-ditetradecanoyl-sn-glycerol 3-phosphate | cytosol | 2.3.1.51 | SIR_RS15085 | -
CDP-diacylglycerol synthetase (n-C14:0) | CTP + 1,2-ditetradecanoyl-sn-glycerol 3-phosphate ⇌ PPi + H+ + CDP-1,2-ditetradecanoylglycerol | cytosol | 2.7.7.41 | SIR_RS18120 | -
CDP-Diacylglycerol pyrophostatase (n-C14:0) | H2O + CDP-1,2-ditetradecanoylglycerol → CMP + H+ + 1,2-ditetradecanoyl-sn-glycerol 3-phosphate | cytosol | 3.6.1.26 | SIR_RS11255 | -
diacylglycerol kinase (n-C14:0) | ATP + 1,2-Diacyl-sn-glycerol ditetradecanoyl ⇌ ADP + 1,2-ditetradecanoyl-sn-glycerol 3-phosphate | cytosol | 2.7.1.107 | SIR_RS13360 | -
Phosphatidylglycerol synthase (n-C14:0) | Glycerol-3-phosphate + CDP-1,2-ditetradecanoylglycerol ⇌ CMP + Phosphatidylglycerophosphate ditetradecanoyl | cytosol | 2.7.8.5 | SIR_RS19380 | -
glycerol-3-phosphate acyltransferase (C18:1) | 2 H+ + Glycerol-3-phosphate + Octadecenoyl-ACP → ACP + 1-octadec-11-enoyl-sn-glycerol 3-phosphate | cytosol | 2.3.1.15 | SIR_RS13930 and SIR_RS09960 | -
1-octadec-7-enoyl-sn-glycerol 3-phosphate O-acyltransferase (n-C18:1) | H+ + Octadecenoyl-ACP + 1-octadec-11-enoyl-sn-glycerol 3-phosphate → ACP + 1,2-dioctadec-11-enoyl-sn-glycerol 3-phosphate | cytosol | 2.3.1.51 | SIR_RS15085 | -
diacylglycerol kinase (n-C18:1) | ATP + 1,2-Diacyl-sn-glycerol dioctadec-11-enoyl ⇌ ADP + 1,2-dioctadec-11-enoyl-sn-glycerol 3-phosphate | cytosol | 2.7.1.107 | SIR_RS13360 | -
CDP-diacylglycerol synthetase (n-C18:1) | CTP + 1,2-dioctadec-11-enoyl-sn-glycerol 3-phosphate ⇌ PPi + H+ + CDP-1,2-dioctadec-11-enoylglycerol | cytosol | 2.7.7.41 | SIR_RS18120 | -
CDP-Diacylglycerol pyrophostatase (n-C18:1) | H2O + CDP-1,2-dioctadec-11-enoylglycerol → CMP + H+ + 1,2-dioctadec-11-enoyl-sn-glycerol 3-phosphate | cytosol | 3.6.1.26 | SIR_RS11255 | -
glycerol-3-phosphate acyltransferase (C14:1) | 2 H+ + Glycerol-3-phosphate + Tetradecenoyl-ACP → ACP + 1-tetradec-7-enoyl-sn-glycerol 3-phosphate | cytosol | 2.3.1.15 | SIR_RS13930 and SIR_RS09960 | -
1-tetradec-7-enoyl-sn-glycerol 3-phosphate O-acyltransferase (n-C14:1) | H+ + Tetradecenoyl-ACP + 1-tetradec-7-enoyl-sn-glycerol 3-phosphate → ACP + 1,2-ditetradec-7-enoyl-sn-glycerol 3-phosphate | cytosol | 2.3.1.51 | SIR_RS15085 | -
glycerol-3-phosphate acyltransferase (C16:1) | 2 H+ + Glycerol-3-phosphate + Hexadecenoyl-ACP → ACP + 1-hexadec-9-enoyl-sn-glycerol 3-phosphate | cytosol | 2.3.1.15 | SIR_RS13930 and SIR_RS09960 | -
1-hexadec-7-enoyl-sn-glycerol 3-phosphate O-acyltransferase (n-C16:1) | H+ + Hexadecenoyl-ACP + 1-hexadec-9-enoyl-sn-glycerol 3-phosphate → ACP + 1,2-dihexadec-9-enoyl-sn-glycerol 3-phosphate | cytosol | 2.3.1.51 | SIR_RS15085 | -
CDP-diacylglycerol synthetase (n-C16:1) | CTP + 1,2-dihexadec-9-enoyl-sn-glycerol 3-phosphate ⇌ PPi + H+ + CDP-1,2-dihexadec-9-enoylglycerol | cytosol | 2.7.7.41 | SIR_RS18120 | -
CDP-Diacylglycerol pyrophostatase (n-C16:1) | H2O + CDP-1,2-dihexadec-9-enoylglycerol → CMP + H+ + 1,2-dihexadec-9-enoyl-sn-glycerol 3-phosphate | cytosol | 3.6.1.26 | SIR_RS11255 | -
diacylglycerol kinase (n-C16:1) | ATP + 1,2-Diacyl-sn-glycerol dihexadec-9-enoyl ⇌ ADP + 1,2-dihexadec-9-enoyl-sn-glycerol 3-phosphate | cytosol | 2.7.1.107 | SIR_RS13360 | -
Phosphatidylglycerol synthase (n-C16:1) | Glycerol-3-phosphate + CDP-1,2-dihexadec-9-enoylglycerol ⇌ CMP + Phosphatidylglycerophosphate dihexadec-9-enoyl | cytosol | 2.7.8.5 | SIR_RS19380 | -
glycerol-3-phosphate acyltransferase (C16:0) | 2 H+ + Glycerol-3-phosphate + Palmitoyl-ACP → ACP + 1-hexadecanoyl-sn-glycerol 3-phosphate | cytosol | 2.3.1.15 | SIR_RS13930 and SIR_RS09960 | -
1-hexadecanoyl-sn-glycerol 3-phosphate O-acyltransferase (n-C16:0) | H+ + Palmitoyl-ACP + 1-hexadecanoyl-sn-glycerol 3-phosphate → ACP + 1,2-dihexadecanoyl-sn-glycerol 3-phosphate | cytosol | 2.3.1.51 | SIR_RS15085 | -
diacylglycerol kinase (n-C16:0) | ATP + 1,2-Diacyl-sn-glycerol dihexadecanoyl ⇌ ADP + 1,2-dihexadecanoyl-sn-glycerol 3-phosphate | cytosol | 2.7.1.107 | SIR_RS13360 | -
CDP-diacylglycerol synthetase (n-C16:0) | CTP + 1,2-dihexadecanoyl-sn-glycerol 3-phosphate ⇌ PPi + H+ + CDP-1,2-dihexadecanoylglycerol | cytosol | 2.7.7.41 | SIR_RS18120 | -
CDP-Diacylglycerol pyrophostatase (n-C16:0) | H2O + CDP-1,2-dihexadecanoylglycerol → CMP + H+ + 1,2-dihexadecanoyl-sn-glycerol 3-phosphate | cytosol | 3.6.1.26 | SIR_RS11255 | -
CTP:sn-glycerol-3-phosphate cytidylyltransferase | CTP + Glycerol-3-phosphate → PPi + CDPglycerol | cytosol | 2.7.7.39 | - | -
sn-Glycero-3-phosphocholine glycerophosphohydrolase | H2O + Glycerophosphocholine → H+ + Glycerol-3-phosphate + Choline | cytosol | 3.1.4.2, 3.1.4.46 | SIR_RS10890 | -
sn-Glycero-3-phosphoethanolamine glycerophosphohydrolase | H2O + Glycerophosphoethanolamine → H+ + Glycerol-3-phosphate + Aminoethanol | cytosol | 3.1.4.2, 3.1.4.46 | SIR_RS10890 | -

Subsystem: Glycerophospholipid metabolism